Cell Envelope Biosynthesis in an organism or community that the file does not name
Subsystem of Lplantarum.tcds.top4.gramPosN.cim8.manual (NoraBeier/cAAMsGEMs_of_SIHUMIx), a genome-scale metabolic model of an organism or community that the file does not name. It holds 34 reactions and 20 genes.
The model file names no subsystems; reactions are grouped by the subsystem or pathway that their identifiers have in BiGG, VMH, KEGG or MetaCyc, so a group may be only a fragment of its pathway.

1. 3-hydroxyacyl-[acyl-carrier-protein] dehydratase (n-C12:0), EC 2.3.1.-, 2.3.1.85, 2.3.1.86, 4.2.1.58, 4.2.1.59, 4.2.1.60, 4.2.1.61
   (R)-3-Hydroxydodecanoyl-[acyl-carrier protein] => H2O + Trans-Dodec-2-enoyl-[acyl-carrier protein]  (cytosol)
   Genes: lcl_CP039121_1_prot_QMW82945_1_1460
   KEGG R04965; MetaNetX MNXR94877

2. Enoyl-[acyl-carrier-protein] reductase (NADH) (n-C12:0), EC 2.3.1.-
   H+ + Nicotinamide adenine dinucleotide - reduced + Trans-Dodec-2-enoyl-[acyl-carrier protein] => Dodecanoyl-ACP (n-C12:0ACP) + Nicotinamide adenine dinucleotide  (cytosol)
   Genes: lcl_CP039121_1_prot_QMW83773_1_2341
   MetaNetX MNXR97847

3. Fatty-acyl-ACP hydrolase, EC 3.1.2.21
   Dodecanoyl-ACP (n-C12:0ACP) + H2O => Acyl carrier protein + Dodecanoate (n-C12:0) + H+  (cytosol)
   MetaNetX MNXR99087

4. 3-hydroxyacyl-[acyl-carrier-protein] dehydratase (n-C14:0), EC 2.3.1.-, 2.3.1.85, 2.3.1.86, 4.2.1.59, 4.2.1.61
   (R)-3-Hydroxytetradecanoyl-[acyl-carrier protein] => H2O + Trans-Tetradec-2-enoyl-[acyl-carrier protein]  (cytosol)
   Genes: lcl_CP039121_1_prot_QMW82945_1_1460
   KEGG R04568; MetaNetX MNXR94879

5. Enoyl-[acyl-carrier-protein] reductase (NADH) (n-C14:0), EC 2.3.1.-
   H+ + Nicotinamide adenine dinucleotide - reduced + Trans-Tetradec-2-enoyl-[acyl-carrier protein] => Myristoyl-ACP (n-C14:0ACP) + Nicotinamide adenine dinucleotide  (cytosol)
   Genes: lcl_CP039121_1_prot_QMW83773_1_2341
   MetaNetX MNXR97851

6. 3-hydroxyacyl-[acyl-carrier-protein] dehydratase (n-C14:1), EC 4.2.1.61
   (R)-3-hydroxy-cis-myristol-7-eoyl-[acyl-carrier protein] => H2O + Trans-3-cis-7-myristoleoyl-[acyl-carrier protein]  (cytosol)
   Genes: lcl_CP039121_1_prot_QMW82945_1_1460
   MetaNetX MNXR94880

7. Enoyl-[acyl-carrier-protein] reductase (NADH) (n-C14:1), EC 1.3.1.9
   H+ + Nicotinamide adenine dinucleotide - reduced + Trans-3-cis-7-myristoleoyl-[acyl-carrier protein] => Nicotinamide adenine dinucleotide + Cis-tetradec-7-enoyl-[acyl-carrier protein] (n-C14:1)  (cytosol)
   Genes: lcl_CP039121_1_prot_QMW83773_1_2341
   MetaNetX MNXR97853

8. Fatty-acyl-ACP hydrolase, EC 3.1.2.14
   H2O + Cis-tetradec-7-enoyl-[acyl-carrier protein] (n-C14:1) => Acyl carrier protein + H+ + Tetradecenoate (n-C14:1)  (cytosol)
   MetaNetX MNXR99093

9. D-alanine-D-alanine ligase (reversible), EC 6.3.2.4
   2 D-Alanine + ATP <=> ADP + D-Alanyl-D-alanine + H+ + Phosphate  (cytosol)
   Genes: lcl_CP039121_1_prot_QMW83485_1_2035
   Rhea 11224, 11225; KEGG R01150; MetaNetX MNXR95678

10. UDP-N-acetylmuramoyl-L-alanyl-D-glutamyl-meso-2,6-diaminopimeloyl-D-alanyl-D-alanine synthetase, EC 6.3.2.10
   D-Alanyl-D-alanine + ATP + UDP-N-acetylmuramoyl-L-alanyl-D-gamma-glutamyl-meso-2,6-diaminopimelate => ADP + H+ + Phosphate + UDP-N-acetylmuramoyl-L-alanyl-D-glutamyl-meso-2,6-diaminopimeloyl-D-alanyl-D-alanine  (cytosol)
   Genes: lcl_CP039121_1_prot_QMW84544_1_2634
   MetaNetX MNXR105094

11. Phospho-N-acetylmuramoyl-pentapeptide-transferase (meso-2,6-diaminopimelate), EC 2.7.8.13
   Undecaprenyl phosphate + UDP-N-acetylmuramoyl-L-alanyl-D-glutamyl-meso-2,6-diaminopimeloyl-D-alanyl-D-alanine => Undecaprenyl-diphospho-N-acetylmuramoyl-L-alanyl-D-glutamyl-meso-2,6-diaminopimeloyl-D-alanyl-D-alanine + UMP  (cytosol)
   Genes: lcl_CP039121_1_prot_QMW83364_1_1903
   MetaNetX MNXR102373

12. UDP-N-acetylglucosamine-N-acetylmuramyl-(pentapeptide)pyrophosphoryl-undecaprenol N-acetylglucosamine transferase, EC 2.4.1.227
   UDP-N-acetyl-D-glucosamine + Undecaprenyl-diphospho-N-acetylmuramoyl-L-alanyl-D-glutamyl-meso-2,6-diaminopimeloyl-D-alanyl-D-alanine => H+ + Undecaprenyl-diphospho-N-acetylmuramoyl-(N-acetylglucosamine)-L-ala-D-glu-meso-2,6-diaminopimeloyl-D-ala-D-ala + UDP  (cytosol)
   Genes: lcl_CP039121_1_prot_QMW83362_1_1901
   Rhea 31227, 31228; KEGG R05032, R06174; MetaNetX MNXR139325

13. Fatty-acid-CoA ligase (dodecanoate transport via vectoral Co-A coupling)
   ATP [cytosol] + Coenzyme A [cytosol] + Dodecanoate (n-C12:0) [periplasm] + H+ [periplasm] => AMP [cytosol] + Dodecanoyl-CoA (n-C12:0CoA) [cytosol] + H+ [cytosol] + Diphosphate [cytosol]
   MetaNetX MNXR99144

14. Fatty-acid-CoA ligase (tetradecanoate transport via vectoral Co-A coupling)
   ATP [cytosol] + Coenzyme A [cytosol] + H+ [periplasm] + Tetradecanoate (n-C14:0) [periplasm] => AMP [cytosol] + H+ [cytosol] + Diphosphate [cytosol] + Tetradecanoyl-CoA (n-C14:0CoA) [cytosol]
   MetaNetX MNXR99147

15. Fatty-acid-CoA ligase (tetradecenoate transport via vectoral Co-A coupling)
   ATP [cytosol] + Coenzyme A [cytosol] + H+ [periplasm] + Tetradecenoate (n-C14:1) [periplasm] => AMP [cytosol] + H+ [cytosol] + Diphosphate [cytosol] + Tetradecenoyl-CoA (n-C14:1CoA) [cytosol]
   MetaNetX MNXR99149

16. Fatty-acid-CoA thioesterase (tetradecenoate)
   H2O + Tetradecenoyl-CoA (n-C14:1CoA) => Coenzyme A + H+ + Tetradecenoate (n-C14:1)  (cytosol)
   MetaNetX MNXR99130

17. Fatty-acid-CoA ligase (hexadecanoate transport via vectoral Co-A coupling)
   ATP [cytosol] + Coenzyme A [cytosol] + H+ [periplasm] + Hexadecanoate (n-C16:0) [periplasm] => AMP [cytosol] + H+ [cytosol] + Palmitoyl-CoA (n-C16:0CoA) [cytosol] + Diphosphate [cytosol]
   Rhea 51716, 51717; MetaNetX MNXR99155

18. Fatty-acid-CoA ligase (hexadecenoate transport via vectoral Co-A coupling)
   ATP [cytosol] + Coenzyme A [cytosol] + H+ [periplasm] + Hexadecenoate (n-C16:1) [periplasm] => AMP [cytosol] + H+ [cytosol] + Hexadecenoyl-CoA (n-C16:1CoA) [cytosol] + Diphosphate [cytosol]
   MetaNetX MNXR99158

19. Fatty-acid-CoA thioesterase (hexadecenoate)
   H2O + Hexadecenoyl-CoA (n-C16:1CoA) => Coenzyme A + H+ + Hexadecenoate (n-C16:1)  (cytosol)
   MetaNetX MNXR99132

20. Fatty-acid-CoA ligase (octadecanoate transport via vectoral Co-A coupling)
   ATP [cytosol] + Coenzyme A [cytosol] + H+ [periplasm] + Octadecanoate (n-C18:0) [periplasm] => AMP [cytosol] + H+ [cytosol] + Diphosphate [cytosol] + Stearoyl-CoA (n-C18:0CoA) [cytosol]
   Rhea 51720, 51721; MetaNetX MNXR99167

21. Glucosamine-1-phosphate N-acetyltransferase, EC 2.3.1.157, 2.3.1.4
   Acetyl-CoA + D-Glucosamine 1-phosphate => N-Acetyl-D-glucosamine 1-phosphate + Coenzyme A + H+  (cytosol)
   Genes: lcl_CP039121_1_prot_QMW84077_1_2660
   MetaNetX MNXR99841

22. UDP-N-acetylglucosamine diphosphorylase, EC 2.7.7.23
   N-Acetyl-D-glucosamine 1-phosphate + H+ + UTP => Diphosphate + UDP-N-acetyl-D-glucosamine  (cytosol)
   Genes: lcl_CP039121_1_prot_QMW84077_1_2660
   MetaNetX MNXR105033

23. UDP-N-acetylglucosamine 2-epimerase, EC 5.1.3.14
   UDP-N-acetyl-D-glucosamine <=> UDP-N-acetyl-D-mannosamine  (cytosol)
   Genes: lcl_CP039121_1_prot_QMW82558_1_1046
   Rhea 17213, 17214; KEGG R00420; MetaNetX MNXR141025

24. UDP-N-acetylglucosamine 1-carboxyvinyltransferase, EC 2.5.1.7
   Phosphoenolpyruvate + UDP-N-acetyl-D-glucosamine => Phosphate + UDP-N-acetyl-3-O-(1-carboxyvinyl)-D-glucosamine  (cytosol)
   Genes: lcl_CP039121_1_prot_QMW83498_1_2048 or lcl_CP039121_1_prot_QMW84060_1_2642
   Rhea 18681, 18682; KEGG R00660; MetaNetX MNXR105032

25. UDP-N-acetylenolpyruvoylglucosamine reductase, EC 1.3.1.98
   H+ + Nicotinamide adenine dinucleotide phosphate - reduced + UDP-N-acetyl-3-O-(1-carboxyvinyl)-D-glucosamine => Nicotinamide adenine dinucleotide phosphate + UDP-N-acetylmuramate  (cytosol)
   Genes: lcl_CP039121_1_prot_QMW83850_1_2420
   Rhea 12248, 12249; KEGG R03192; MetaNetX MNXR141027

26. UDP-N-acetylmuramoyl-L-alanine synthetase, EC 6.3.2.8
   L-Alanine + ATP + UDP-N-acetylmuramate => ADP + H+ + Phosphate + UDP-N-acetylmuramoyl-L-alanine  (cytosol)
   Genes: lcl_CP039121_1_prot_QMW82788_1_1300
   Rhea 23372, 23373; KEGG R03193; MetaNetX MNXR141024

27. UDP-N-acetylmuramoyl-L-alanyl-D-glutamate synthetase, EC 6.3.2.9
   ATP + D-Glutamate + UDP-N-acetylmuramoyl-L-alanine => ADP + H+ + Phosphate + UDP-N-acetylmuramoyl-L-alanyl-D-glutamate  (cytosol)
   Genes: lcl_CP039121_1_prot_QMW83363_1_1902
   Rhea 16429, 16430; KEGG R02783; MetaNetX MNXR105038

28. UDP-N-acetylmuramoyl-L-alanyl-D-glutamyl-meso-2,6-diaminopimelate synthetase, EC 6.3.2.13
   Meso-2,6-Diaminoheptanedioate + ATP + UDP-N-acetylmuramoyl-L-alanyl-D-glutamate => ADP + H+ + Phosphate + UDP-N-acetylmuramoyl-L-alanyl-D-gamma-glutamyl-meso-2,6-diaminopimelate  (cytosol)
   Genes: lcl_CP039121_1_prot_QMW84535_1_2285
   MetaNetX MNXR105013

29. UTP-glucose-1-phosphate uridylyltransferase (irreversible), EC 2.7.7.64, 2.7.7.9
   D-Glucose 1-phosphate + H+ + UTP => Diphosphate + UDPglucose  (cytosol)
   Genes: lcl_CP039121_1_prot_QMW83902_1_2475
   Rhea 19889, 19890; KEGG R00289; MetaNetX MNXR143121

30. Glutamine-fructose-6-phosphate transaminase, EC 2.6.1.16
   D-Fructose 6-phosphate + L-Glutamine => D-Glucosamine 6-phosphate + L-Glutamate  (cytosol)
   Genes: lcl_CP039121_1_prot_QMW83843_1_2413
   MetaNetX MNXR100107

31. Phosphoglucosamine mutase, EC 5.4.2.10
   D-Glucosamine 1-phosphate <=> D-Glucosamine 6-phosphate  (cytosol)
   Genes: lcl_CP039121_1_prot_QMW83844_1_2414
   Rhea 23424, 23425; KEGG R02060; MetaNetX MNXR102526

32. Glutamate racemase, EC 5.1.1.3
   D-Glutamate <=> L-Glutamate  (cytosol)
   Genes: lcl_CP039121_1_prot_QMW83421_1_1965
   Rhea 12813, 12814; KEGG R00260; MetaNetX MNXR100288

33. Myo-inositol 1-phosphatase, EC 3.1.3.25
   H2O + 1D-myo-Inositol 1-phosphate => Myo-Inositol + Phosphate  (cytosol)
   Genes: lcl_CP039121_1_prot_QMW83324_1_1861
   Rhea 27670, 27671; KEGG R01185; MetaNetX MNXR101570

34. Undecaprenyl-diphosphatase
   H2O + Undecaprenyl diphosphate => H+ + Phosphate + Undecaprenyl phosphate  (cytosol)
   Genes: lcl_CP039121_1_prot_QMW84461_1_244
   Rhea 17069, 17070; MetaNetX MNXR105042